ammoniaassimilationcycleII in an organism or community that the file does not name
Subsystem of PlantCoreMetabolism v2.0.0 (cropsinsilico/tissue-specific-FBA-models), a genome-scale metabolic model of an organism or community that the file does not name. It holds 5 reactions.

1. GLUTAMINESYN-RXN:Glutamate--ammonia ligase (GLUTAMINESYN_RXN_c), EC 6.3.1.2
   0.35 aATP + L-Glutamate + NH3 + 0.65 ATP -> L-Glutamine + 0.3 aPi + 0.55 H+ + 0.7 Pi + 0.5 ADP + 0.5 aADP  (cytoplasm)

2. GLUTAMINESYN-RXN:Glutamate--ammonia ligase (GLUTAMINESYN_RXN_m), EC 6.3.1.2
   0.1 aATP + L-Glutamate + 0.9 ATP + NH3 -> 0.9 H+ + 0.2 aADP + 0.8 ADP + L-Glutamine + Pi  (mitochondrion)

3. GLUTAMATE-SYNTHASE-FERREDOXIN-RXN:Glutamate synthase (ferredoxin) (GLUTAMATE_SYNTHASE_FERREDOXIN_RXN_p), EC 1.4.7.1
   2-KETOGLUTARATE + L-Glutamine + 2 Reduced_ferredoxins + 2 H+ -> 2 Oxidized_ferredoxins + 2 L-Glutamate  (plastid)

4. GLUTAMINESYN-RXN:Glutamate--ammonia ligase (GLUTAMINESYN_RXN_p), EC 6.3.1.2
   NH3 + 0.1 aATP + L-Glutamate + 0.9 ATP -> L-Glutamine + 0.2 aADP + 0.8 ADP + 0.9 H+ + Pi  (plastid)

5. GLUTAMATE-SYNTHASE-NADH-RXN:NIL (GLUTAMATE_SYNTHASE_NADH_RXN_p), EC 1.4.1.14
   2-KETOGLUTARATE + NADH + H+ + L-Glutamine -> NAD + 2 L-Glutamate  (plastid)